Biotin metabolism in Clostridium botulinum BKT015925
Subsystem of AGORA2 Clostridium botulinum BKT015925, a genome-scale metabolic model of Clostridium botulinum BKT015925, version 2.01. It holds 17 reactions and 11 genes.

reaction | equation | compartment | EC | gene rule | PMID
8-amino-7-oxononanoate synthase | L-alanine + H+ + Pimeloyl-CoA <-> 8-Amino-7-oxononanoate + CO2 + CoA | cytosol | 2.3.1.47 | - | -
adenosylmethionine-8-amino-7-oxononanoate transaminase | 8-Amino-7-oxononanoate + S-Adenosyl-L-methionine <-> S-Adenosyl-4-methylthio-2-oxobutanoate + 7,8-Diaminononanoate | cytosol | 2.6.1.62 | 929506.3.957.peg | -
dethiobiotin synthase | ATP + CO2 + 7,8-Diaminononanoate -> ADP + Dethiobiotin + 3 H+ + phosphate | cytosol | 6.3.3.3 | 929506.3.956.peg | -
Biotin synthase | S-Adenosyl-L-methionine + Dethiobiotin + Sulfur -> Biotin + 5-Deoxyadenosine + H+ + L-methionine | cytosol | 2.8.1.6 | 929506.3.958.peg | -
Biotin-amide amidohydrolase | Biotin amide + H2O <-> Biotin + Ammonium | cytosol | - | CBC4_RS04070 or CBC4_RS02055 | -
biotin-carboxyl-carrier-protein:carbon-dioxide ligase (ADP-forming) | Holocarboxylase (biotin covalent bound to Lys residue of apoC) + ATP + Bicarbonate -> ADP + Carboxybiotin-carboxyl-carrier protein + H+ + phosphate | cytosol | - | unknown gene and CBC4_RS00155 and (CBC4_RS00305 or CBC4_RS09840) and (CBC4_RS00295 or CBC4_RS09845) | -
Biotinidase (Biotin) | Biocytin + H2O -> Biotin + L-lysine | cytosol | 3.5.1.12 | CBC4_RS02055 or CBC4_RS04070 | -
Malonyl-CoA methyltransferase BioC | S-Adenosyl-L-methionine + Malonyl-CoA -> S-Adenosyl-L-homocysteine + Malonyl-CoA methyl ester | cytosol | 2.1.1.197 | - | -
Malonyl-CoA condensation catalyzed by FabH | H+ + Malonyl-[acyl-carrier protein] + Malonyl-CoA methyl ester -> 3-ketoglutaryl-ACP methyl ester + CO2 + CoA | cytosol | - | - | -
3-ketoacyl-ACP-reductase (FabG) | 3-ketoglutaryl-ACP methyl ester + H+ + NADPH -> 3-hydroxyglutaryl-ACP methyl ester + NADP+ | cytosol | - | - | -
3-hydroxyacyl-ACP-dehydratase (FabZ) | 3-hydroxyglutaryl-ACP methyl ester -> Enoylglutaryl-ACP methyl ester + H2O | cytosol | - | - | -
Enoyl-ACP-reductase (FabI) | Enoylglutaryl-ACP methyl ester + H+ + NADPH -> Glutaryl-ACP methyl ester + NADP+ | cytosol | - | - | -
Glutaryl-ACP condensation catalyzed by FabB or FabF | Glutaryl-ACP methyl ester + H+ + Malonyl-[acyl-carrier protein] -> 3-ketopimeloyl-ACP methyl ester + acyl carrier protein + CO2 | cytosol | - | - | -
3-ketoacyl-ACP-reductase (FabG) | 3-ketopimeloyl-ACP methyl ester + H+ + NADPH -> 3-hydroxypimeloyl-ACP methyl ester + NADP+ | cytosol | - | - | -
3-hydroxyacyl-ACP-dehydratase (FabZ) | 3-hydroxypimeloyl-ACP methyl ester -> Enoylpimeloyl-ACP methyl ester + H2O | cytosol | - | - | -
Enoyl-ACP-reductase (FabI) | Enoylpimeloyl-ACP methyl ester + H+ + NADPH -> NADP+ + Pimeloyl-ACP methyl ester | cytosol | - | - | -
Cleavage of ester from pimeloyl-ACP methyl ester (BioH) | H2O + Pimeloyl-ACP methyl ester -> H+ + methanol + Pimeloyl-ACP | cytosol | 3.1.1.85 | 929506.3.914_4.peg | -